Fructose and mannose metabolism in an organism or community that the file does not name
Subsystem of iSynCJ816_STAR (GabYvonDurocher/etcGEMs), a genome-scale metabolic model of an organism or community that the file does not name. It holds 5 reactions and 5 genes.
The model file names no subsystems; reactions are grouped by the subsystem or pathway that their identifiers have in BiGG, VMH, KEGG or MetaCyc, so a group may be only a fragment of its pathway.

1. Mannose 1 phosphate guanylyltransferase, EC 2.7.7.13
   GTP C10H12N5O14P3 [cytosol] + H+ [cytosol] + D-Mannose 1-phosphate [cytosol] + 0.000108991 prot_pool pseudometabolite for unmeasured proteins [autoPACMEN] → GDP-D-mannose [cytosol] + Diphosphate [cytosol]
   Genes: SGL_RS17400 or SGL_RS11220

2. GDP-L-fucose synthase, EC 1.1.1.271
   GDP-4-dehydro-6-deoxy-D-mannose [cytosol] + H+ [cytosol] + NADPH [cytosol] + 0.0128593 prot_pool pseudometabolite for unmeasured proteins [autoPACMEN] → GDP-L-fucose [cytosol] + NADP+ [cytosol]
   Genes: SGL_RS01900

3. GDP-L-fucose synthase, EC 1.1.1.271
   GDP-L-fucose [cytosol] + NADP+ [cytosol] + 0.0128593 prot_pool pseudometabolite for unmeasured proteins [autoPACMEN] → GDP-4-dehydro-6-deoxy-D-mannose [cytosol] + H+ [cytosol] + NADPH [cytosol]
   Genes: SGL_RS01900

4. D Fructose 1 phosphate D glyceraldehyde 3 phosphate lyase, EC 4.1.2.13
   D-Fructose 1-phosphate [cytosol] + 0.00627822 prot_pool pseudometabolite for unmeasured proteins [autoPACMEN] → Dihydroxyacetone phosphate [cytosol] + D-Glyceraldehyde [cytosol]
   Genes: SGL_RS13385 or SGL_RS11345

5. D Fructose 1 phosphate D glyceraldehyde 3 phosphate lyase, EC 4.1.2.13
   Dihydroxyacetone phosphate [cytosol] + D-Glyceraldehyde [cytosol] + 0.00254015 prot_pool pseudometabolite for unmeasured proteins [autoPACMEN] → D-Fructose 1-phosphate [cytosol]
   Genes: SGL_RS13385 or SGL_RS11345

Genes: SGL_RS17400, SGL_RS11220, SGL_RS01900, SGL_RS13385, SGL_RS11345